Thiamine metabolism in Coxiella burnetii (strain Dugway 5J108-111)
Subsystem of Path2Models BMID000000141532, a genome-scale metabolic model of Coxiella burnetii (strain Dugway 5J108-111). It holds 12 reactions and 10 genes.
The model assigns no subsystems; reactions are grouped by the KEGG pathway of their KEGG reaction, so a group may be only a fragment of its pathway. Arrows are two-way because the pipeline did not curate directions.

1. glycine oxidase (MNXR17317_i), EC 1.4.3.19
   2-iminoacetate <=> glycine  (intracellular)
   Genes: CBUD_1748
   KEGG R07463

2. L-cysteine:[ThiI] sulfurtransferase (MNXR48815_i), EC 2.8.1.7
   L-cysteine zwitterion + [Enzyme]-cysteine <=> L-alanine zwitterion + [Enzyme]-S-sulfanylcysteine  (intracellular)
   Genes: CBUD_1228 or CBUD_1273 or CBUD_1445
   KEGG R07460

3. R07461 (MNXR17315_i)
   [Enzyme]-S-sulfanylcysteine + C15813 <=> C15814  (intracellular)
   Genes: CBUD_1272
   KEGG R07461

4. ATP:4-amino-2-methyl-5-phosphomethylpyrimidine phosphotransferase (MNXR55840_i), EC 2.7.4.7
   2-Methyl-4-amino-5-hydroxymethylpyrimidine diphosphate + ADP <=> ATP + 4-amino-2-methyl-5-phosphonatomethylpyrimidine(2-)  (intracellular)
   Genes: CBUD_1745 or MetaCyc_GJTP_1841_MONOMER
   KEGG R04509

5. ATP:4-amino-5-hydroxymethyl-2-methylpyrimidine 5-phosphotransferase (MNXR2985_i), EC 2.7.1.49
   H(+) + ADP + 4-amino-2-methyl-5-phosphonatomethylpyrimidine(2-) <=> ATP + 4-amino-5-hydroxymethyl-2-methylpyrimidine  (intracellular)
   Genes: CBUD_1745 or MetaCyc_GJTP_1841_MONOMER
   KEGG R03471

6. R03472 (MNXR15334_i)
   4-amino-5-hydroxymethyl-2-methylpyrimidine <=> 5-amino-1-(5-phosphonato-D-ribosyl)imidazol-3-ium  (intracellular)
   Genes: CBUD_1749
   KEGG R03472

7. 2-methyl-4-amino-5-hydroxymethylpyrimidine-diphosphate:4-methyl-5-(2-phosphoethyl)-thiazole 2-methyl-4-aminopyridine-5-methenyltransferase (MNXR55960_i), EC 2.5.1.3
   H(+) + 2-Methyl-4-amino-5-hydroxymethylpyrimidine diphosphate + 4-methyl-5-(2-phosphonatooxyethyl)thiazole(2-) <=> diphosphate(3-) + thiamine(1+) monophosphate(2-)  (intracellular)
   Genes: CBUD_1745 or MetaCyc_GJTP_1841_MONOMER
   KEGG R03223

8. ATP:thiamin-phosphate phosphotransferase (MNXR55959_i), EC 2.7.4.16
   ATP + thiamine(1+) monophosphate(2-) <=> ADP + Thiamine diphosphate  (intracellular)
   Genes: CBUD_0581 or MetaCyc_GJTP_620_MONOMER
   KEGG R00617

9. Thiamin diphosphate phosphohydrolase (MNXR55934_i), EC 3.6.1.15
   H2O + Thiamine diphosphate <=> H(+) + thiamine(1+) monophosphate(2-) + phosphate  (intracellular)
   Genes: CBUD_0581
   KEGG R00615

10. 2-(2-carboxy-4-methylthiazol-5-yl)ethyl phosphate isomerase (MNXR19154_i), EC 5.3.99.10
   2-(2-carboxy-4-methylthiazol-5-yl)ethyl phosphate <=> (R,Z)- 2-(2-carboxy-4-methylthiazol-5(2H)-ylidene)ethyl phosphate  (intracellular)
   Genes: MetaCyc_GJTP_1841_MONOMER
   KEGG R09977

11. 1-Deoxy-D-xylulose-5-phosphate pyruvate-lyase (carboxylating) (MNXR1819_i), EC 2.2.1.7
   H(+) + pyruvate + D-glyceraldehyde 3-phosphate <=> CO(2) + 1-deoxy-D-xylulose 5-phosphate(2-)  (intracellular)
   KEGG R05636

12. ATP:4-methyl-5-(2-hydroxyethyl)-thiazole 2-phosphotransferase (MNXR2946_i), EC 2.7.1.50
   H(+) + ADP + 4-methyl-5-(2-phosphonatooxyethyl)thiazole(2-) <=> ATP + 5-(2-hydroxyethyl)-4-methylthiazole  (intracellular)
   KEGG R04448

Genes: CBUD_0581, MetaCyc_GJTP_620_MONOMER, CBUD_1748, CBUD_1272, CBUD_1228, CBUD_1273, CBUD_1445, CBUD_1749, CBUD_1745, MetaCyc_GJTP_1841_MONOMER